868129.3 (emmamglass/bacterialvaginosis_interactions): Fructose and mannose metabolism
Organism: Prevotella bivia DSM 20514
8 reactions and 14 genes.
The model file names no subsystems; reactions are grouped by the subsystem or pathway that their identifiers have in BiGG, VMH, KEGG or MetaCyc, so a group may be only a fragment of its pathway.
Identifiers like pfus:ADJ77_08320 are KEGG genes, often of other species, which seem to stand in for this genome's matching genes.

reaction | equation | compartment | EC | gene rule | PMID
Mannose-1-Phosphate Guanylyltransferase | D-Mannose1-phosphate + GTP → PPi + GDP-mannose | cytosol | 2.7.7.13 | pfus:ADJ77_08320 or pvo:PVOR_28829 or ful:C4N20_04100 or pmz:HMPREF0659_A6263 or pet:PEIBARAKI_6548 | -
GDP-D-mannose 4,6-dehydratase | GDP-mannose → GDP-4-dehydro-D-rhamnose + H2O | cytosol | 4.2.1.47 | pdn:HMPREF9137_1290 or hty:BN2458_PEG0800 | -
GDP-L-fucose synthase | NADPH + H+ + GDP-4-dehydro-D-rhamnose ⇌ GDP-L-fucose + NADP | cytosol | 1.1.1.271 | pmz:HMPREF0659_A6868 | -
D-Allose-6-Phosphate Aldose-Ketose-Isomerase | D-Allose 6-phosphate ⇌ Allulose 6-phosphate | cytosol | 5.3.1.- | pcay:FRD00_24375 or pdn:HMPREF9137_1889 | -
D-Fructose 1-phosphate D-glyceraldehyde-3-phosphate-lyase | D-fructose-1-phosphate ⇌ D-Glyceraldehyde + Glycerone-phosphate | cytosol | 4.1.2.13 | pfus:ADJ77_04515 | -
D-Mannose 6-phosphate 1,6-phosphomutase | D-Mannose1-phosphate ⇌ D-mannose-6-phosphate | cytosol | 5.4.2.8 | pmz:HMPREF0659_A5955 | -
D-mannose-6-phosphate aldose-ketose-isomerase | D-mannose-6-phosphate ⇌ 6-O-phosphonato-beta-D-fructofuranose | cytosol | 5.3.1.8 | pmz:HMPREF0659_A5426 | -
Diphosphate:Beta-D-Fructose-6-Phosphate 1-Phosphotransferase | PPi + 6-O-phosphonato-beta-D-fructofuranose ⇌ Phosphate + H+ + 1,6-di-O-phosphonato-beta-D-fructofuranose | cytosol | 2.7.1.90 | pmz:HMPREF0659_A6875 | -

Genes: pdn:HMPREF9137_1290, hty:BN2458_PEG0800, pfus:ADJ77_08320, pvo:PVOR_28829, ful:C4N20_04100, pmz:HMPREF0659_A6263, pet:PEIBARAKI_6548, pmz:HMPREF0659_A5426, pcay:FRD00_24375, pdn:HMPREF9137_1889, pfus:ADJ77_04515, pmz:HMPREF0659_A5955, pmz:HMPREF0659_A6868, pmz:HMPREF0659_A6875